Ascorbate and aldarate metabolism in Stenotrophomonas maltophilia (strain K279a)
Subsystem of Path2Models BMID000000141348, a genome-scale metabolic model of Stenotrophomonas maltophilia (strain K279a). It holds 6 reactions and 4 genes.
The model assigns no subsystems; reactions are grouped by the KEGG pathway of their KEGG reaction, so a group may be only a fragment of its pathway. Arrows are two-way because the pipeline did not curate directions.

1. 2,5-dioxopentanoate:NADP+ 5-oxidoreductase (MNXR5727_i), EC 1.2.1.-, 1.2.1.26, 1.2.1.3
   H2O + NADP(+) + 2,5-dioxopentanoate <=> 2 H(+) + 2-oxoglutarate + NADPH  (intracellular)
   Genes: Smlt2132

2. R07671 (MNXR60472_i), EC 2.7.1.69
   ascorbate + Protein N(pi)-phospho-L-histidine <=> Protein histidine + L-ascorbate-6-phosphate  (intracellular)
   Genes: Smlt1106

3. R07674 (MNXR26627_i), EC 3.1.3.-
   H2O + L-galactose 1-phosphate(2-) <=> L-galactopyranose + phosphate  (intracellular)

4. L-galactose:NAD+ 1-oxidoreductase (MNXR26808_i), EC 1.1.1.122, 1.1.1.316
   H(+) + NADH(2-) + L-galactono-1,4-lactone <=> L-galactopyranose + NAD(+)  (intracellular)
   Genes: Smlt1679

5. UDP-glucose:NAD+ 6-oxidoreductase (MNXR24865_i), EC 1.1.1.22
   H2O + UDP-D-glucose(2-) + 2 NAD(+) <=> 3 H(+) + 2 NADH(2-) + UDP-alpha-D-glucuronate(3-)  (intracellular)
   Genes: Smlt3181

6. D-Glucuronolactone:NAD+ oxidoreductase (MNXR31570_i), EC 1.2.1.3
   3 H(+) + NADH(2-) + D-glucarate <=> D-glucurono-6,3-lactone + 2 H2O + NAD(+)  (intracellular)
   Genes: Smlt2132